Alternate Carbon Metabolism in Helicobacter pylori 26695
Subsystem of bigg_iIT341-sbml3 (dengxiao01/model_contorl), a genome-scale metabolic model of Helicobacter pylori 26695. It holds 9 reactions and 5 genes.
The model file names no subsystems; reactions are grouped by the subsystem or pathway that their identifiers have in BiGG, VMH, KEGG or MetaCyc, so a group may be only a fragment of its pathway.

reaction | equation | compartment | EC | gene rule | PMID
mnxr100348c3 | ATP + glycerol -> H(+) + ADP + sn-glycerol 3-phosphate | cytoplasm | 2.7.1.30 | - | -
mnxr99877c3 | H(+) + NADPH + dihydroxyacetone phosphate <-> NADP(+) + sn-glycerol 3-phosphate | cytoplasm | 1.1.1.49, 1.1.1.8, 1.1.1.94, 1.3.1.20 | gpsA;HP_0961 | -
mnxr145703c3 | alpha-D-mannose 6-phosphate <-> alpha-D-mannose 1-phosphate | cytoplasm | 5.4.2.2, 5.4.2.8 | HP_1275 | -
mnxr146101c3 | 2-deoxy-alpha-D-ribose 1-phosphate <-> 2-deoxy-D-ribose 5-phosphate | cytoplasm | 5.4.2.7 | deoB;HP_1179 | -
mnxr153527c3 | L-fuculose 1-phosphate <-> (S)-lactaldehyde + dihydroxyacetone phosphate | cytoplasm | 4.1.2.17 | HP_0112 | -
mnxr189820c3 | alpha-D-ribose 1-phosphate + 2 H(+) <-> alpha-D-ribose 5-phosphate | cytoplasm | 5.4.2.2, 5.4.2.7 | deoB;HP_1179 | -
mnxr190591c3 | adenosine + H2O -> D-ribose + adenine | cytoplasm | 3.2.2.1, 3.2.2.7, 3.2.2.8 | - | -
mnxr191977c3 | alpha-D-mannose 6-phosphate <-> beta-D-fructose 6-phosphate | cytoplasm | 5.3.1.8 | HP_0043 | -
mnxr95132c3 | D-arabinose 5-phosphate <-> D-ribulose 5-phosphate | cytoplasm | 5.3.1.13 | - | -

Genes: HP_1275, deoB;HP_1179, HP_0112, HP_0043, gpsA;HP_0961